# Metabolic pathways - Flagellimonas maritima (part 4 of 7)
KEGG pathway spon01100
Organism: Flagellimonas maritima (Prokaryotes > Bacteria > Bacteroidota > Flagellimonas)
Derived from the reference map by orthology, which does not show that the pathway is active here.

## Pimeloyl-ACP biosynthesis, BioC-BioH pathway, malonyl-ACP => pimeloyl-ACP (module M00572, partly present)
(8) 3-Hydroxypimeloyl-[acp] methyl ester <=> Enoylpimeloyl-[acp] methyl ester. 3-Hydroxypimeloyl-[acp] methyl ester <=> Enoylpimeloyl-[acp] methyl ester + H2O (R10121, EC 4.2.1.59). Catalysed by 3-hydroxyacyl-[acyl-carrier-protein] dehydratase: fabZ.
(9) Enoylpimeloyl-[acp] methyl ester <=> Pimeloyl-[acyl-carrier protein] methyl ester. Enoylpimeloyl-[acp] methyl ester + NADPH + H+ <=> Pimeloyl-[acyl-carrier protein] methyl ester + NADP+ (R10122, EC 1.3.1.10). Catalysed by enoyl-[acyl-carrier protein] reductase I: HME9304_03404.
(10) Pimeloyl-[acyl-carrier protein] methyl ester <=> Pimeloyl-[acyl-carrier protein]. Reaction R09725. No gene is listed for this step.

## Methionine biosynthesis, aspartate => homoserine => methionine (module M00017, partly present)
(1) L-Aspartate <=> 4-Phospho-L-aspartate. Reaction R00480 (lysC, metX, HME9304_02763), as in step 1 of module M00527.
(2) 4-Phospho-L-aspartate <=> L-Aspartate 4-semialdehyde. Reaction R02291 (HME9304_01436), as in step 2 of module M00527.
(3) L-Aspartate 4-semialdehyde <=> L-Homoserine. Reaction R01773 (metX, HME9304_02763), as in step 3 of module M00018. Alternatively: Reaction R01775 (metX, HME9304_02763), as in step 3 of module M00018.
(4) L-Homoserine <=> O-Succinyl-L-homoserine. Reaction R01777. No gene is listed for this step.
(5) O-Succinyl-L-homoserine <=> L-Cystathionine. Reaction R03260. No gene is listed for this step.
(6) From the product of step 3: L-Homoserine <=> O-Phospho-L-homoserine. Reaction R01771 (HME9304_02762), as in step 4 of module M00018.
(7) O-Phospho-L-homoserine <=> L-Cystathionine. Reaction R13363. No gene is listed for this step.
(8) L-Cystathionine <=> L-Homocysteine. L-Cystathionine + H2O <=> L-Homocysteine + Ammonia + Pyruvate (R01286, EC 4.4.1.13). Catalysed by cysteine-S-conjugate beta-lyase: HME9304_02940.
(9) L-Homocysteine <=> L-Methionine. 5-Methyltetrahydrofolate + L-Homocysteine <=> Tetrahydrofolate + L-Methionine (R00946, EC 2.1.1.13). Catalysed by 5-methyltetrahydrofolate--homocysteine methyltransferase: metH (HME9304_02258), HME9304_02260.

## Siroheme biosynthesis, glutamyl-tRNA => siroheme (module M00846, partly present)
(1) L-Glutamyl-tRNA(Glu) <=> (S)-4-Amino-5-oxopentanoate. Reaction R04109 (hemA), as in step 2 of module M00121.
(2) (S)-4-Amino-5-oxopentanoate <=> 5-Aminolevulinate. Reaction R02272 (hemL), as in step 3 of module M00121.
(3) 5-Aminolevulinate <=> Porphobilinogen. Reaction R00036 (hemB), as in step 4 of module M00121.
(4) Porphobilinogen <=> Hydroxymethylbilane. Reaction R00084 (hemC), as in step 5 of module M00121.
(5) Hydroxymethylbilane <=> Uroporphyrinogen III. Reaction R03165 (hemD, HME9304_01665), as in step 6 of module M00121.
(6) Uroporphyrinogen III <=> Precorrin 2. 2 S-Adenosyl-L-methionine + Uroporphyrinogen III <=> 2 S-Adenosyl-L-homocysteine + Precorrin 2 (R03194, EC 2.1.1.107). Catalysed by uroporphyrin-III C-methyltransferase: cobA (HME9304_02255).
(7) Precorrin 2 <=> Sirohydrochlorin. Precorrin 2 + NAD+ <=> Sirohydrochlorin + NADH + H+ (R03947, EC 1.3.1.76). Catalysed by precorrin-2 dehydrogenase: met8 (HME9304_02256).
(8) Sirohydrochlorin <=> Siroheme. Reaction R02864. No gene is listed for this step.

## NAD biosynthesis, tryptophan => quinolinate => NAD (module M00912, partly present)
(1) L-Tryptophan <=> L-Formylkynurenine. L-Tryptophan + Oxygen <=> L-Formylkynurenine (R00678, EC 1.13.11.11). Catalysed by tryptophan 2,3-dioxygenase: tdo2 (HME9304_01261).
(2) L-Formylkynurenine <=> L-Kynurenine. Reaction R01959. No gene is listed for this step.
(3) L-Kynurenine <=> 3-Hydroxy-L-kynurenine. L-Kynurenine + Oxygen + NADPH + H+ <=> 3-Hydroxy-L-kynurenine + NADP+ + H2O (R01960, EC 1.14.13.9). Catalysed by kynurenine 3-monooxygenase: HME9304_02397.
(4) 3-Hydroxy-L-kynurenine <=> 3-Hydroxyanthranilate. 3-Hydroxy-L-kynurenine + H2O <=> 3-Hydroxyanthranilate + L-Alanine (R02668, EC 3.7.1.3). Catalysed by kynureninase: kynU (HME9304_02388).
(5) 3-Hydroxyanthranilate <=> 2-Amino-3-carboxymuconate semialdehyde. 3-Hydroxyanthranilate + Oxygen <=> 2-Amino-3-carboxymuconate semialdehyde (R02665, EC 1.13.11.6). Catalysed by 3-hydroxyanthranilate 3,4-dioxygenase: haaO (HME9304_01310).
(6) 2-Amino-3-carboxymuconate semialdehyde <=> Quinolinate. Quinolinate + H2O <=> 2-Amino-3-carboxymuconate semialdehyde (R04293). Non-enzymatic.
(7) Quinolinate <=> Nicotinate D-ribonucleotide. Nicotinate D-ribonucleotide + Diphosphate + CO2 <=> Quinolinate + 5-Phospho-alpha-D-ribose 1-diphosphate (R03348, EC 2.4.2.19). Catalysed by nicotinate-nucleotide pyrophosphorylase (carboxylating): nadC (HME9304_00041).
(8) Nicotinate D-ribonucleotide <=> Deamino-NAD+. ATP + Nicotinate D-ribonucleotide <=> Diphosphate + Deamino-NAD+ (R03005, EC 2.7.7.18). Catalysed by nicotinate-nucleotide adenylyltransferase: nadD (HME9304_01726).
(9) Deamino-NAD+ <=> NAD+. ATP + Deamino-NAD+ + Ammonia <=> AMP + Diphosphate + NAD+ (R00189, EC 6.3.1.5). Catalysed by NAD+ synthase: nadE (HME9304_02288).

## De novo pyrimidine biosynthesis, glutamine (+ PRPP) => UMP (module M00051, partly present)
(1) L-Glutamine <=> Carbamoyl phosphate. 2 ATP + L-Glutamine + HCO3- + H2O <=> 2 ADP + Orthophosphate + L-Glutamate + Carbamoyl phosphate (R00575, EC 6.3.5.5). Catalysed by carbamoyl-phosphate synthase large subunit: carB (HME9304_00075); carbamoyl-phosphate synthase small subunit: carA (HME9304_00776).
(2) Carbamoyl phosphate <=> N-Carbamoyl-L-aspartate. Carbamoyl phosphate + L-Aspartate <=> Orthophosphate + N-Carbamoyl-L-aspartate (R01397, EC 2.1.3.2). Catalysed by aspartate carbamoyltransferase catalytic subunit: pyrB (HME9304_02695).
(3) N-Carbamoyl-L-aspartate <=> (S)-Dihydroorotate. (S)-Dihydroorotate + H2O <=> N-Carbamoyl-L-aspartate (R01993, EC 3.5.2.3). Catalysed by dihydroorotase: ura4 (HME9304_01107), HME9304_03009.
(4) (S)-Dihydroorotate <=> Orotate. (S)-Dihydroorotate + Quinone <=> Orotate + Hydroquinone (R01868, EC 1.3.5.2). Catalysed by dihydroorotate dehydrogenase: pyrD (HME9304_00424).
(5) Orotate + 5-Phospho-alpha-D-ribose 1-diphosphate <=> Orotidine 5'-phosphate. Orotidine 5'-phosphate + Diphosphate <=> Orotate + 5-Phospho-alpha-D-ribose 1-diphosphate (R01870, EC 2.4.2.10). Catalysed by orotate phosphoribosyltransferase: pyrE (HME9304_02430).
(6) Orotidine 5'-phosphate <=> UMP. Orotidine 5'-phosphate <=> UMP + CO2 (R00965, EC 4.1.1.23). Catalysed by orotidine-5'-phosphate decarboxylase: pyrF (HME9304_00475).

## Arginine biosynthesis, glutamate => acetylcitrulline => arginine (module M00845, partly present)
(1) L-Glutamate <=> N-Acetyl-L-glutamate. Reaction R00259. No gene is listed for this step.
(2) N-Acetyl-L-glutamate <=> N-Acetyl-L-glutamate 5-phosphate. ATP + N-Acetyl-L-glutamate <=> ADP + N-Acetyl-L-glutamate 5-phosphate (R02649, EC 2.7.2.8). Catalysed by acetylglutamate kinase: argB (HME9304_01040).
(3) N-Acetyl-L-glutamate 5-phosphate <=> N-Acetyl-L-glutamate 5-semialdehyde. N-Acetyl-L-glutamate 5-semialdehyde + Orthophosphate + NADP+ <=> N-Acetyl-L-glutamate 5-phosphate + NADPH + H+ (R03443, EC 1.2.1.38). Catalysed by N-acetyl-gamma-glutamyl-phosphate reductase: argC (HME9304_01035).
(4) N-Acetyl-L-glutamate 5-semialdehyde <=> N-Acetylornithine. N-Acetylornithine + 2-Oxoglutarate <=> N-Acetyl-L-glutamate 5-semialdehyde + L-Glutamate (R02283, EC 2.6.1.11). Catalysed by acetylornithine/N-succinyldiaminopimelate aminotransferase: argD, HME9304_01038.
(5) N-Acetylornithine + Carbamoyl phosphate <=> N-Acetyl-L-citrulline. Reaction R07245. No gene is listed for this step.
(6) N-Acetyl-L-citrulline <=> L-Citrulline. N-Acetyl-L-citrulline + H2O <=> Acetate + L-Citrulline (R09107, EC 3.5.1.16). Catalysed by acetylornithine deacetylase: argE (HME9304_00503), HME9304_01041.
(7) L-Citrulline + L-Aspartate <=> N-(L-Arginino)succinate. ATP + L-Citrulline + L-Aspartate <=> AMP + Diphosphate + N-(L-Arginino)succinate (R01954, EC 6.3.4.5). Catalysed by argininosuccinate synthase: HME9304_01034.
(8) N-(L-Arginino)succinate <=> L-Arginine + Fumarate. N-(L-Arginino)succinate <=> Fumarate + L-Arginine (R01086, EC 4.3.2.1). Catalysed by argininosuccinate lyase: argH (HME9304_01042).

## PreQ1 biosynthesis, GTP => 7-Aminomethyl-7-deazaguanine (module M00988, partly present)
(1) GTP <=> Formamidopyrimidine nucleoside triphosphate. Reaction R00428 (gch1, HME9304_03021), as in step 1 of module M00126.
(2) Formamidopyrimidine nucleoside triphosphate <=> 2,5-Diaminopyrimidine nucleoside triphosphate. Reaction R05046 (gch1, HME9304_03021), as in step 2 of module M00126.
(3) 2,5-Diaminopyrimidine nucleoside triphosphate <=> 2,5-Diamino-6-(5'-triphosphoryl-3',4'-trihydroxy-2'-oxopentyl)-amino-4-oxopyrimidine. Reaction R05048 (gch1, HME9304_03021), as in step 3 of module M00126.
(4) 2,5-Diamino-6-(5'-triphosphoryl-3',4'-trihydroxy-2'-oxopentyl)-amino-4-oxopyrimidine <=> 7,8-Dihydroneopterin 3'-triphosphate. Reaction R04639 (gch1, HME9304_03021), as in step 4 of module M00126.
(5) 7,8-Dihydroneopterin 3'-triphosphate <=> 6-Carboxy-5,6,7,8-tetrahydropterin. 7,8-Dihydroneopterin 3'-triphosphate + H2O <=> 6-Carboxy-5,6,7,8-tetrahydropterin + Acetaldehyde + Triphosphate (R09959, EC 4.1.2.50). Catalysed by 6-pyruvoyltetrahydropterin/6-carboxytetrahydropterin synthase: queD (HME9304_00870), HME9304_02498.
(6) 6-Carboxy-5,6,7,8-tetrahydropterin <=> 7-Carboxy-7-carbaguanine. 6-Carboxy-5,6,7,8-tetrahydropterin <=> 7-Carboxy-7-carbaguanine + Ammonia (R10002, EC 4.3.99.3). Catalysed by 7-carboxy-7-deazaguanine synthase: queE (HME9304_00746).
(7) 7-Carboxy-7-carbaguanine <=> 7-Cyano-7-carbaguanine. Reaction R09978. No gene is listed for this step.
(8) 7-Cyano-7-carbaguanine <=> 7-Aminomethyl-7-carbaguanine. Reaction R07605. No gene is listed for this step.

## Shikimate pathway, phosphoenolpyruvate + erythrose-4P => chorismate (module M00022, partly present)
(1) Phosphoenolpyruvate + D-Erythrose 4-phosphate <=> 2-Dehydro-3-deoxy-D-arabino-heptonate 7-phosphate. Reaction R01826. No gene is listed for this step.
(2) 2-Dehydro-3-deoxy-D-arabino-heptonate 7-phosphate <=> 3-Dehydroquinate. 2-Dehydro-3-deoxy-D-arabino-heptonate 7-phosphate <=> 3-Dehydroquinate + Orthophosphate (R03083, EC 4.2.3.4). Catalysed by 3-dehydroquinate synthase: aroB (HME9304_03055).
(3) 3-Dehydroquinate <=> 3-Dehydroshikimate. 3-Dehydroquinate <=> 3-Dehydroshikimate + H2O (R03084, EC 4.2.1.10). Catalysed by 3-dehydroquinate dehydratase II: aroQ (HME9304_02674).
(4) 3-Dehydroshikimate <=> Shikimate. Reaction R02413. No gene is listed for this step.
(5) Shikimate <=> Shikimate 3-phosphate. ATP + Shikimate <=> ADP + Shikimate 3-phosphate (R02412, EC 2.7.1.71). Catalysed by shikimate kinase: aroK (HME9304_02585).
(6) Shikimate 3-phosphate <=> 5-O-(1-Carboxyvinyl)-3-phosphoshikimate. Phosphoenolpyruvate + Shikimate 3-phosphate <=> Orthophosphate + 5-O-(1-Carboxyvinyl)-3-phosphoshikimate (R03460, EC 2.5.1.19). Catalysed by 3-phosphoshikimate 1-carboxyvinyltransferase: HME9304_02278.
(7) 5-O-(1-Carboxyvinyl)-3-phosphoshikimate <=> Chorismate. 5-O-(1-Carboxyvinyl)-3-phosphoshikimate <=> Chorismate + Orthophosphate (R01714, EC 4.2.3.5). Catalysed by chorismate synthase: aroC (HME9304_03238).

## Pyrimidine deoxyribonucleotide biosynthesis, UDP => dTTP (module M00938, partly present)
(1) UDP <=> dUDP. Reaction R02018 (nrdA, nrdB), as in step 7 of module M00053.
(2) dUDP <=> dUTP. Reaction R02331 (HME9304_00316), as in step 8 of module M00053.
(3) dUTP <=> dUMP. dUTP + H2O <=> dUMP + Diphosphate (R02100, EC 3.6.1.23). Catalysed by dUTP diphosphatase: HME9304_01587.
(4) dUMP <=> dTMP. dUMP + 5,10-Methylenetetrahydrofolate <=> Dihydrofolate + dTMP (R02101, EC 2.1.1.45). Catalysed by thymidylate synthase: thyA (HME9304_02227).
(5) dTMP <=> dTDP. Reaction R02094. No gene is listed for this step.
(6) dTDP <=> dTTP. ATP + dTDP <=> ADP + dTTP (R02093, EC 2.7.4.6). Catalysed by nucleoside-diphosphate kinase: HME9304_00316.

## Glucuronate degradation, glucuronate => pyruvate + glyceraldehyde-3P (module M00061, partly present)
(1) D-Glucuronate <=> D-Fructuronate (R01482, EC 5.3.1.12). Catalysed by glucuronate isomerase: uxaC (HME9304_00673).
(2) D-Fructuronate <=> D-Mannonate. Reaction R02454. No gene is listed for this step.
(3) D-Mannonate <=> 2-Dehydro-3-deoxy-D-gluconate. D-Mannonate <=> 2-Dehydro-3-deoxy-D-gluconate + H2O (R05606, EC 4.2.1.8). Catalysed by mannonate dehydratase: uxuA (HME9304_00674).
(4) 2-Dehydro-3-deoxy-D-gluconate <=> 2-Dehydro-3-deoxy-6-phospho-D-gluconate. ATP + 2-Dehydro-3-deoxy-D-gluconate <=> ADP + 2-Dehydro-3-deoxy-6-phospho-D-gluconate (R01541, EC 2.7.1.45). Catalysed by 2-dehydro-3-deoxygluconokinase: kdgK (HME9304_00672).
(5) 2-Dehydro-3-deoxy-6-phospho-D-gluconate <=> Pyruvate + D-Glyceraldehyde 3-phosphate. 2-Dehydro-3-deoxy-6-phospho-D-gluconate <=> D-Glyceraldehyde 3-phosphate + Pyruvate (R05605, EC 4.1.2.14). Catalysed by 2-dehydro-3-deoxyphosphogluconate aldolase / (4S)-4-hydroxy-2-oxoglutarate aldolase: HME9304_00671.

## Tyrosine degradation, tyrosine => homogentisate (module M00044, partly present)
(1) L-Tyrosine <=> 3-(4-Hydroxyphenyl)pyruvate. L-Tyrosine + 2-Oxoglutarate <=> 3-(4-Hydroxyphenyl)pyruvate + L-Glutamate (R00734, EC 2.6.1.1, 2.6.1.9). Catalysed by aspartate aminotransferase: aspB (HME9304_02345), HME9304_02410; histidinol-phosphate aminotransferase: hisC, HME9304_02860, HME9304_03075, HME9304_03303.
(2) 3-(4-Hydroxyphenyl)pyruvate <=> Homogentisate. 3-(4-Hydroxyphenyl)pyruvate + Oxygen <=> Homogentisate + CO2 (R02521, EC 1.13.11.27). Catalysed by 4-hydroxyphenylpyruvate dioxygenase: hppD (HME9304_02093).
(3) Homogentisate <=> 4-Maleylacetoacetate. Homogentisate + Oxygen <=> 4-Maleylacetoacetate (R02519, EC 1.13.11.5). Catalysed by homogentisate 1,2-dioxygenase: hmgA (HME9304_02092).
(4) 4-Maleylacetoacetate <=> 4-Fumarylacetoacetate. Reaction R03181. No gene is listed for this step.
(5) 4-Fumarylacetoacetate <=> Acetoacetate + Fumarate. Acetoacetate + Fumarate <=> 4-Fumarylacetoacetate + H2O (R01364, EC 3.7.1.2). Catalysed by fumarylacetoacetase: fahA (HME9304_02091).

## Pantothenate biosynthesis, valine/L-aspartate => pantothenate (module M00119, partly present)
(1) L-Valine <=> 3-Methyl-2-oxobutanoic acid. Reaction R01214 (ilvE, HME9304_02910), as in step 5 of module M00019.
(2) 3-Methyl-2-oxobutanoic acid <=> 2-Dehydropantoate. 5,10-Methylenetetrahydrofolate + 3-Methyl-2-oxobutanoic acid + H2O <=> Tetrahydrofolate + 2-Dehydropantoate (R01226, EC 2.1.2.11). Catalysed by 3-methyl-2-oxobutanoate hydroxymethyltransferase: panB (HME9304_03355).
(3) 2-Dehydropantoate <=> (R)-Pantoate. Reaction R02472. No gene is listed for this step.
(4) New starting compound: L-Aspartate <=> beta-Alanine. L-Aspartate <=> beta-Alanine + CO2 (R00489, EC 4.1.1.11). Catalysed by aspartate 1-decarboxylase: panD (HME9304_01206).
(5) (R)-Pantoate + beta-Alanine <=> Pantothenate. ATP + (R)-Pantoate + beta-Alanine <=> AMP + Diphosphate + Pantothenate (R02473, EC 6.3.2.1). Catalysed by pantoate--beta-alanine ligase: panC (HME9304_01205).

## C5 isoprenoid biosynthesis, mevalonate pathway (module M00095, partly present)
(1) Acetyl-CoA <=> Acetoacetyl-CoA. Reaction R00238 (atoB, fadA), as in step 28 of module M00087.
(2) Acetoacetyl-CoA + Acetyl-CoA <=> (S)-3-Hydroxy-3-methylglutaryl-CoA. Reaction R01978. No gene is listed for this step.
(3) (S)-3-Hydroxy-3-methylglutaryl-CoA <=> (R)-Mevalonate. Reaction R02082. No gene is listed for this step.
(4) (R)-Mevalonate <=> (R)-5-Phosphomevalonate. ATP + (R)-Mevalonate <=> ADP + (R)-5-Phosphomevalonate (R02245, EC 2.7.1.36). Catalysed by mevalonate kinase: HME9304_01048.
(5) (R)-5-Phosphomevalonate <=> (R)-5-Diphosphomevalonate. Reaction R03245. No gene is listed for this step.
(6) (R)-5-Diphosphomevalonate <=> Isopentenyl diphosphate. ATP + (R)-5-Diphosphomevalonate <=> ADP + Orthophosphate + Isopentenyl diphosphate + CO2 (R01121, EC 4.1.1.33). Catalysed by diphosphomevalonate decarboxylase: mvaD (HME9304_01049).
(7) Isopentenyl diphosphate <=> Dimethylallyl diphosphate (R01123, EC 5.3.3.2). Catalysed by isopentenyl-diphosphate Delta-isomerase: HME9304_02497.

## Molybdenum cofactor biosynthesis, GTP => molybdenum cofactor (module M00880, partly present)
(1) GTP <=> (8S)-3',8-Cyclo-7,8-dihydroguanosine 5'-triphosphate. GTP + S-Adenosyl-L-methionine + Reduced acceptor <=> (8S)-3',8-Cyclo-7,8-dihydroguanosine 5'-triphosphate + 5'-Deoxyadenosine + L-Methionine + Acceptor (R09394, EC 4.1.99.22). Catalysed by GTP 3',8-cyclase: HME9304_03118.
(2) (8S)-3',8-Cyclo-7,8-dihydroguanosine 5'-triphosphate <=> Precursor Z. (8S)-3',8-Cyclo-7,8-dihydroguanosine 5'-triphosphate + H2O <=> Precursor Z + Diphosphate (R11372, EC 4.6.1.17). Catalysed by cyclic pyranopterin monophosphate synthase: moaC (HME9304_01844).
(3) Precursor Z <=> Molybdopterin. Precursor Z + 2 Thiocarboxy-[sulfur-carrier protein] <=> Molybdopterin + 2 Sulfur-carrier protein (R09395, EC 2.8.1.12). Catalysed by molybdopterin synthase catalytic subunit: moaE (HME9304_01843).
(4) Molybdopterin <=> Adenylated molybdopterin. Reaction R09726. No gene is listed for this step.
(5) Adenylated molybdopterin <=> Molybdoenzyme molybdenum cofactor. Adenylated molybdopterin + Molybdate <=> Molybdoenzyme molybdenum cofactor + AMP + H2O (R09735, EC 2.10.1.1). Catalysed by molybdopterin molybdotransferase: moeA (HME9304_03121).

## UDP-MurNAc biosynthesis, Fru-6P => UDP-MurNAc (module M00995, partly present)
(1) D-Fructose 6-phosphate <=> D-Glucosamine 6-phosphate. L-Glutamine + D-Fructose 6-phosphate <=> L-Glutamate + D-Glucosamine 6-phosphate (R00768, EC 2.6.1.16). Catalysed by glutamine---fructose-6-phosphate transaminase (isomerizing): glmS (HME9304_01202).
(2) D-Glucosamine 6-phosphate <=> alpha-D-Glucosamine 1-phosphate. Reaction R02060. No gene is listed for this step.
(3) alpha-D-Glucosamine 1-phosphate <=> N-Acetyl-alpha-D-glucosamine 1-phosphate. Reaction R05332. No gene is listed for this step.
(4) N-Acetyl-alpha-D-glucosamine 1-phosphate <=> UDP-N-acetyl-alpha-D-glucosamine. Reaction R00416. No gene is listed for this step.
(5) UDP-N-acetyl-alpha-D-glucosamine <=> UDP-N-acetyl-3-(1-carboxyvinyl)-D-glucosamine. Phosphoenolpyruvate + UDP-N-acetyl-alpha-D-glucosamine <=> UDP-N-acetyl-3-(1-carboxyvinyl)-D-glucosamine + Orthophosphate (R00660, EC 2.5.1.7). Catalysed by UDP-N-acetylglucosamine 1-carboxyvinyltransferase: murA (HME9304_02918).
(6) UDP-N-acetyl-3-(1-carboxyvinyl)-D-glucosamine <=> UDP-N-acetylmuramate. UDP-N-acetylmuramate + NAD+ <=> UDP-N-acetyl-3-(1-carboxyvinyl)-D-glucosamine + NADH + H+ (R03191, EC 1.3.1.98). Catalysed by UDP-N-acetylmuramate dehydrogenase: murB (HME9304_02409). Alternatively: UDP-N-acetylmuramate + NADP+ <=> UDP-N-acetyl-3-(1-carboxyvinyl)-D-glucosamine + NADPH + H+ (R03192, EC 1.3.1.98). Catalysed by UDP-N-acetylmuramate dehydrogenase: murB.

## Phenylalanine biosynthesis, chorismate => phenylpyruvate => phenylalanine (module M00024, partly present)
(1) Chorismate <=> Prephenate (R01715, EC 5.4.99.5). Catalysed by chorismate mutase: aroA (HME9304_02272).
(2) Prephenate <=> Phenylpyruvate. Prephenate <=> Phenylpyruvate + H2O + CO2 (R01373, EC 4.2.1.51). Catalysed by prephenate dehydratase: HME9304_02269.
(3) Phenylpyruvate <=> L-Phenylalanine. L-Phenylalanine + 2-Oxoglutarate <=> Phenylpyruvate + L-Glutamate (R00694, EC 2.6.1.1, 2.6.1.9). Catalysed by aspartate aminotransferase: aspB, HME9304_02410; histidinol-phosphate aminotransferase: hisC, HME9304_02860, HME9304_03075, HME9304_03303.

## GABA (gamma-Aminobutyrate) shunt (module M00027, partly present)
(1) L-Glutamate <=> 4-Aminobutanoate. Reaction R00261. No gene is listed for this step.
(2) 4-Aminobutanoate <=> Succinate semialdehyde. 4-Aminobutanoate + 2-Oxoglutarate <=> Succinate semialdehyde + L-Glutamate (R01648, EC 2.6.1.19). Catalysed by 4-aminobutyrate aminotransferase: puuE (HME9304_02573).
(3) Succinate semialdehyde <=> Succinate. Succinate semialdehyde + NAD+ + H2O <=> Succinate + NADH + H+ (R00713, EC 1.2.1.16). Catalysed by succinate-semialdehyde dehydrogenase / glutarate-semialdehyde dehydrogenase: gabD (HME9304_02581). Alternatively: Succinate semialdehyde + NADP+ + H2O <=> Succinate + NADPH + H+ (R00714, EC 1.2.1.16, 1.2.1.79). Catalysed by succinate-semialdehyde dehydrogenase / glutarate-semialdehyde dehydrogenase: gabD.

## Propanoyl-CoA metabolism, propanoyl-CoA => succinyl-CoA (module M00741, partly present)
(1) Propanoyl-CoA <=> (S)-Methylmalonyl-CoA. ATP + Propanoyl-CoA + HCO3- <=> ADP + Orthophosphate + (S)-Methylmalonyl-CoA (R01859, EC 6.4.1.3). Catalysed by propionyl-CoA carboxylase beta subunit: pccB (HME9304_00292).
(2) (S)-Methylmalonyl-CoA <=> (R)-Methylmalonyl-CoA. (R)-Methylmalonyl-CoA <=> (S)-Methylmalonyl-CoA (R02765, EC 5.1.99.1). Catalysed by methylmalonyl-CoA/ethylmalonyl-CoA epimerase: mceE (HME9304_01467).
(3) (R)-Methylmalonyl-CoA <=> Succinyl-CoA (R00833, EC 5.4.99.2). Catalysed by methylmalonyl-CoA mutase: HME9304_00297, HME9304_00298.

## Assimilatory sulfate reduction, sulfate => H2S (module M00176, partly present)
(1) Sulfate <=> Adenylyl sulfate. ATP + Sulfate <=> Diphosphate + Adenylyl sulfate (R00529, EC 2.7.7.4). Catalysed by sulfate adenylyltransferase subunit 1: HME9304_02253; sulfate adenylyltransferase subunit 2: cysD (HME9304_02252).
(2) Adenylyl sulfate <=> 3'-Phosphoadenylyl sulfate. Reaction R00509. No gene is listed for this step.
(3) 3'-Phosphoadenylyl sulfate <=> Sulfite. Thioredoxin + 3'-Phosphoadenylyl sulfate <=> Thioredoxin disulfide + Sulfite + Adenosine 3',5'-bisphosphate (R02021, EC 1.8.4.8). Catalysed by phosphoadenosine phosphosulfate reductase: cysH (HME9304_02251).
(4) Sulfite <=> Hydrogen sulfide. Hydrogen sulfide + 6 Oxidized ferredoxin + 3 H2O <=> Sulfite + 6 Reduced ferredoxin + 6 H+ (R00859, EC 1.8.7.1). Catalysed by sulfite reductase (ferredoxin): HME9304_02254.

## Hydroxyproline degradation, trans-4-hydroxy-L-proline => 2-oxoglutarate (module M00948, partly present)
(1) Hydroxyproline <=> cis-4-Hydroxy-D-proline (R03296, EC 5.1.1.8). Catalysed by 4-hydroxyproline epimerase: HME9304_02946.
(2) cis-4-Hydroxy-D-proline <=> 1-Pyrroline-4-hydroxy-2-carboxylate. Reaction R11428. No gene is listed for this step.
(3) 1-Pyrroline-4-hydroxy-2-carboxylate <=> 2,5-Dioxopentanoate. 1-Pyrroline-4-hydroxy-2-carboxylate + H2O <=> 2,5-Dioxopentanoate + Ammonia (R02280, EC 3.5.4.22). Catalysed by 1-pyrroline-4-hydroxy-2-carboxylate deaminase: dapA (HME9304_02945).
(4) 2,5-Dioxopentanoate <=> 2-Oxoglutarate. 2,5-Dioxopentanoate + NADP+ + H2O <=> 2-Oxoglutarate + NADPH + H+ (R00264, EC 1.2.1.26, 1.2.1.3). Catalysed by aldehyde dehydrogenase (NAD+): feaB (HME9304_02574); 2,5-dioxopentanoate dehydrogenase: HME9304_02322.

## Serine biosynthesis, glycerate-3P => serine (module M00020, partly present)
(1) 3-Phospho-D-glycerate <=> 3-Phosphonooxypyruvate. 3-Phospho-D-glycerate + NAD+ <=> 3-Phosphonooxypyruvate + NADH + H+ (R01513, EC 1.1.1.95). Catalysed by D-3-phosphoglycerate dehydrogenase / 2-oxoglutarate reductase: serA (HME9304_00043), HME9304_01905, HME9304_03040.
(2) 3-Phosphonooxypyruvate <=> O-Phospho-L-serine. O-Phospho-L-serine + 2-Oxoglutarate <=> 3-Phosphonooxypyruvate + L-Glutamate (R04173, EC 2.6.1.52). Catalysed by phosphoserine aminotransferase: serC (HME9304_03041).
(3) O-Phospho-L-serine <=> L-Serine. Reaction R00582. No gene is listed for this step.

## Catecholamine biosynthesis, tyrosine => dopamine => noradrenaline => adrenaline (module M00042, partly present)
(1) L-Tyrosine <=> 3,4-Dihydroxy-L-phenylalanine. L-Tyrosine + Oxygen <=> 3,4-Dihydroxy-L-phenylalanine + H2O (R00731, EC 1.14.18.1). Catalysed by tyrosinase: HME9304_02823.
(2) 3,4-Dihydroxy-L-phenylalanine <=> Dopamine. 3,4-Dihydroxy-L-phenylalanine <=> Dopamine + CO2 (R02080, EC 4.1.1.28). Catalysed by aromatic-L-amino-acid/L-tryptophan decarboxylase: HME9304_02265.
(3) Dopamine <=> L-Noradrenaline. Reaction R02535. No gene is listed for this step.
(4) L-Noradrenaline <=> L-Adrenaline. Reaction R02533. No gene is listed for this step.

## Guanine ribonucleotide degradation, GMP => Urate (module M00959, partly present)
(1) GMP <=> Guanosine. GMP + H2O <=> Guanosine + Orthophosphate (R01227, EC 3.1.3.5). Catalysed by 5'-nucleotidase: HME9304_03413; 5'/3'-nucleotidase: surE (HME9304_00995).
(2) Guanosine <=> Guanine. Guanosine + Orthophosphate <=> Guanine + alpha-D-Ribose 1-phosphate (R02147, EC 2.4.2.1). Catalysed by purine-nucleoside phosphorylase: punA (HME9304_01018).
(3) Guanine <=> Xanthine. Reaction R01676. No gene is listed for this step.
(4) Xanthine <=> Urate. Reaction R02103 or R02107. No gene is listed for this step.

## Lutein biosynthesis, plants, lycopene => lutein (module M01040, partly present)
(1) Lycopene <=> delta-Carotene. Reaction R06963. No gene is listed for this step.
(2) delta-Carotene <=> alpha-Carotene (R06962, EC 5.5.1.19). Catalysed by lycopene beta-cyclase: lcyB.
(3) alpha-Carotene <=> Zeinoxanthin. alpha-Carotene + 2 Reduced ferredoxin + H+ + Oxygen <=> Zeinoxanthin + 2 Oxidized ferredoxin + H2O (R07530, EC 1.14.15.24). Catalysed by beta-carotene 3-hydroxylase: crtZ.
(4) Zeinoxanthin <=> Lutein. Reaction R07531. No gene is listed for this step.

## Further reactions
3-Oxopropanoate <=> 3-Hydroxypropanoate. 3-Hydroxypropanoate + NADP+ <=> 3-Oxopropanoate + NADPH + H+ (R09289, EC 1.1.1.-). Catalysed by 3-hydroxy acid dehydrogenase / malonic semialdehyde reductase: HME9304_01321.
OPC8-CoA <=> trans-2-Enoyl-OPC8-CoA. OPC8-CoA + FAD <=> trans-2-Enoyl-OPC8-CoA + FADH2 (R07888, EC 1.3.3.6). Catalysed by acyl-CoA oxidase: HME9304_02116.
3-Oxo-OPC8-CoA <=> OPC6-CoA. OPC6-CoA + Acetyl-CoA <=> CoA + 3-Oxo-OPC8-CoA (R07891, EC 2.3.1.16). Catalysed by acetyl-CoA acyltransferase: fadA.
OPC6-CoA <=> trans-2-Enoyl-OPC6-CoA. OPC6-CoA + FAD <=> trans-2-Enoyl-OPC6-CoA + FADH2 (R07892, EC 1.3.3.6). Catalysed by acyl-CoA oxidase: HME9304_02116.
3-Oxo-OPC6-CoA <=> OPC4-CoA. OPC4-CoA + Acetyl-CoA <=> CoA + 3-Oxo-OPC6-CoA (R07895, EC 2.3.1.16). Catalysed by acetyl-CoA acyltransferase: fadA.
OPC4-CoA <=> trans-2-Enoyl-OPC4-CoA. OPC4-CoA + FAD <=> trans-2-Enoyl-OPC4-CoA + FADH2 (R07896, EC 1.3.3.6). Catalysed by acyl-CoA oxidase: HME9304_02116.
3-Oxo-OPC4-CoA <=> (+)-7-Isojasmonic acid CoA. (+)-7-Isojasmonic acid CoA + Acetyl-CoA <=> CoA + 3-Oxo-OPC4-CoA (R07899, EC 2.3.1.16). Catalysed by acetyl-CoA acyltransferase: fadA.
(2S)-Ethylmalonyl-CoA <=> (2R)-Ethylmalonyl-CoA (R09979, EC 5.1.99.1). Catalysed by methylmalonyl-CoA/ethylmalonyl-CoA epimerase: mceE.
2-Oxoglutarate <=> L-Glutamate. L-Glutamate + NADP+ + H2O <=> 2-Oxoglutarate + Ammonia + NADPH + H+ (R00248, EC 1.4.1.13, 1.4.1.4). Catalysed by glutamate dehydrogenase (NADP+): gdhA (HME9304_01272); glutamate synthase (NADPH) large chain: HME9304_00886; glutamate synthase (NADPH) small chain: gltD (HME9304_00887).
D-Erythrose 4-phosphate + Glycerone phosphate <=> Sedoheptulose 1,7-bisphosphate. Sedoheptulose 1,7-bisphosphate <=> Glycerone phosphate + D-Erythrose 4-phosphate (R01829, EC 4.1.2.13). Catalysed by fructose-bisphosphate aldolase, class II: fbaA.
2-Methyl-6-phytylquinol <=> 2,3-Dimethyl-5-phytylquinol. 2-Methyl-6-phytylquinol + S-Adenosyl-L-methionine <=> 2,3-Dimethyl-5-phytylquinol + S-Adenosyl-L-homocysteine (R07501, EC 2.1.1.295). Catalysed by MPBQ/MSBQ methyltransferase: HME9304_00844.
6-Geranylgeranyl-2-methylbenzene-1,4-diol <=> 6-Geranylgeranyl-2,3-dimethylbenzene-1,4-diol. S-Adenosyl-L-methionine + 6-Geranylgeranyl-2-methylbenzene-1,4-diol <=> S-Adenosyl-L-homocysteine + 6-Geranylgeranyl-2,3-dimethylbenzene-1,4-diol (R10710, EC 2.1.1.295). Catalysed by MPBQ/MSBQ methyltransferase: HME9304_00844.
5-Oxopentanoate <=> Glutarate. 5-Oxopentanoate + NAD+ + H2O <=> Glutarate + NADH + H+ (R02401, EC 1.2.1.20). Catalysed by succinate-semialdehyde dehydrogenase / glutarate-semialdehyde dehydrogenase: gabD.
Glutaryl-CoA <=> Crotonoyl-CoA. Glutaryl-CoA + Electron-transferring flavoprotein <=> Crotonoyl-CoA + Reduced electron-transferring flavoprotein + CO2 (R02488, EC 1.3.8.6). Catalysed by glutaryl-CoA dehydrogenase: gcdH (HME9304_01980).
L-2-Aminoadipate 6-semialdehyde <=> L-2-Aminoadipate (R13037). Catalysed by L-aminoadipate-semialdehyde dehydrogenase: HME9304_01312.
D-Glycerate <=> 2-Phospho-D-glycerate. D-Glycerate + ATP <=> 2-Phospho-D-glycerate + ADP (R08572, EC 2.7.1.165). Catalysed by glycerate 2-kinase: glxK (HME9304_01861).
Uridine <=> alpha-D-Ribose 1-phosphate. Uridine + Orthophosphate <=> Uracil + alpha-D-Ribose 1-phosphate (R01876, EC 2.4.2.3). Catalysed by uridine phosphorylase: HME9304_03201.
Thiamin monophosphate <=> Thiamin diphosphate. ATP + Thiamin monophosphate <=> ADP + Thiamin diphosphate (R00617, EC 2.7.4.16). Catalysed by thiamine-monophosphate kinase: thiL (HME9304_01632).
2-Methoxy-6-all-trans-polyprenyl-1,4-benzoquinol <=> 5-Methoxy-2-methyl-3-(all-trans-polyprenyl)benzene-1,4-diol. S-Adenosyl-L-methionine + 2-Methoxy-6-all-trans-polyprenyl-1,4-benzoquinol <=> S-Adenosyl-L-homocysteine + 5-Methoxy-2-methyl-3-(all-trans-polyprenyl)benzene-1,4-diol (R09737, EC 2.1.1.201). Catalysed by demethylmenaquinone methyltransferase / 2-methoxy-6-polyprenyl-1,4-benzoquinol methylase: ubiE.
beta-D-Glucuronoside <=> D-Glucuronate. H2O + beta-D-Glucuronoside <=> D-Glucuronate + Alcohol (R01478, EC 3.2.1.31). Catalysed by beta-glucuronidase: HME9304_00653.
